AGORA2 Salmonella enterica subsp enterica serovar Enteritidis str 648901 39 2: Tyrosine metabolism
Organism: Salmonella enterica subsp enterica serovar Enteritidis str 648901 39 2
20 reactions and 28 genes.

reaction | equation | compartment | EC | gene rule | PMID
34DHOXPEGOX: 3, 4-Dihydroxyphenylethyleneglycol:NAD+ Oxidoreductase | 3,4-Dihydroxymandelaldehyde + H+ + NADH <=> 3,4-Dihydroxyphenylethyleneglycol + NAD+ | cytosol | 1.1.1.1 | WP_000864924.1 or WP_000645184.1 or SEEE1616_RS45100 or SEEE1616_RS33230 or SEEE1616_RS28145 or WP_000152558.1 | -
3HPHACOX: 3-Hydroxyphenylacetate,NADH:oxygen oxidoreductase (3-hydroxylating) | 3-Hydroxyphenylacetate + H+ + NADH + O2 => (3,4-dihydroxyphenyl)acetate + H2O + NAD+ | cytosol | 1.14.13.3 | SEEE1616_RS39835 | -
DHPDO: 3,4-dihydroxyphenylacetate 2,3-dioxygenase | (3,4-dihydroxyphenyl)acetate + O2 => 5-Carboxymethyl-2-hydroxymuconate semialdehyde + H+ | cytosol | 1.13.11.15 | (SEEE1616_RS46940 or WP_000516978.1) or (SEEE1616_RS46940 or WP_000516978.1) | -
42A12BOOX: 4- (2-Aminoethyl)-1, 2-Benzenediol:Oxygen Oxidoreductase (Deaminating) (Flavin-Containing) | Dopamine + H2O + O2 => 3,4-Dihydroxyphenylacetaldehyde + Hydrogen peroxide + Ammonium | cytosol | 1.4.3.21, 1.4.3.4, 1.4.9.2, 1.4.99.4 | WP_001094307.1 | -
5CM2HMUDI: 5 carboxymethyl 2 hydroxymuconate delta isomerase | 5-Carboxymethyl-2-hydroxymuconate <=> 5-Carboxy-2-oxohept-3-enedioate | cytosol | 5.3.3.10 | SEEE1616_RS46935 | -
5C2O3EDDC: 5 carboxy 2 oxohept 3 enedioate decarboxylation | 5-Carboxy-2-oxohept-3-enedioate + H+ => 2-Hydroxyhepta-2-4-dienedioate + CO2 | cytosol | 4.1.1.68 | SEEE1616_RS34900 | -
HHDDI: 2-hydroxyhepta-2,4-diene-1,7-dioate isomerase | 2-Hydroxyhepta-2-4-dienedioate <=> 2-Oxohept-3-ene-1,7-dioate | cytosol | 4.1.1.68 | SEEE1616_RS34900 or WP_001643921.1 | -
OHEDH: 2-oxo-hept-3-ene-1,7-dioate hydratase | 2-Oxohept-3-ene-1,7-dioate + H2O => 2,4-Dihydroxyhept-2-enedioate | cytosol | 4.2.1.- | SEEE1616_RS46930 or WP_000884796.1 | -
DHEDAA: 2,4-dihydroxyhept-2-ene-1,7-dioic acid aldolase | 2,4-Dihydroxyhept-2-enedioate => Pyruvate + Succinic semialdehyde | cytosol | 4.1.2.52 | SEEE1616_RS46925 | -
GNSTOR: Gentisate:oxygen 1,2-oxidoreductase (decyclizing) | 2,5-dihydroxybenzoate + O2 <=> H+ + Maleylpyruvate | cytosol | - | SEEE1616_RS38020 or WP_000273022.1 | -
MPTI: 3-Maleylpyruvate cis-trans-isomerase | Maleylpyruvate <=> 3-Fumarylpyruvate | cytosol | - | WP_000861341.1 or WP_000969434.1 | -
MAOX: Methylamine Oxidase | H2O + methylammonium + O2 => formaldehyde + Hydrogen peroxide + Ammonium | cytosol | 1.4.3.6 | WP_001094307.1 | -
PPND: prephenate dehydrogenase | NAD+ + Prephenate => 3-(4-hydroxyphenyl)pyruvate + CO2 + NADH | cytosol | 1.3.1.12 | SEEE1616_RS39400 | -
34HPPORdc: 4-Hydroxyphenylpyruvate:oxygen oxidoreductase (decarboxylating) | 2 3-(4-hydroxyphenyl)pyruvate + O2 => 2 4-hydroxyphenylacetate + 2 CO2 | cytosol | - | WP_000815308.1 | -
4HP34DHPD: 4-hydroxyphenylacetate,nadh[c]:oxygen oxidoreductase (3-hydroxylating) | 4-hydroxyphenylacetate + H+ + NADH + O2 => (3,4-dihydroxyphenyl)acetate + H2O + NAD+ | cytosol | 1.14.13.3 | SEEE1616_RS39835 | -
TYRTA: Tyrosine Transaminase | 2-Oxoglutarate + L-tyrosine <=> 3-(4-hydroxyphenyl)pyruvate + L-glutamate | cytosol | 2.6.1.1, 2.6.1.5, 2.6.1.57, 2.6.1.9 | SEEE1616_RS27260 or SEEE1616_RS46150 or ((WP_000102715.1 or SEEE1616_RS43155) and unknown gene) | -
PPND2: PrephenateNADP+ oxidoreductase(decarboxylating) | NADP+ + Prephenate => 3-(4-hydroxyphenyl)pyruvate + CO2 + NADPH | cytosol | 1.3.1.13 | SEEE1616_RS39400 | -
PTPT: ATP:[protein]-L-tyrosine O-phosphotransferase (receptor-type) | ATP + H+ + Protein tyrosine <=> Protein Tyrosine Phosphate + ADP | cytosol | - | WP_001145332.1 | -
RE2124C: Catechol O-Methyltransferase | S-Adenosyl-L-methionine + Tyramine => N-methyltyraminium + S-Adenosyl-L-homocysteine + H+ | cytosol | 2.1.1.6 | SEEE1616_RS33040 | -
TYROXDAc: Tyramine:Oxygen Oxidoreductase (Deaminating) (Flavin-Containing) (Cytosol) | H2O + O2 + Tyramine => (4-hydroxyphenyl)acetaldehyde + Hydrogen peroxide + Ammonium | cytosol | 1.4.3.21, 1.4.3.4, 1.4.9.2, 1.4.99.4 | WP_001094307.1 | -

Genes: WP_000864924.1, WP_000645184.1, SEEE1616_RS45100, SEEE1616_RS33230, SEEE1616_RS28145, WP_000152558.1, WP_000815308.1, SEEE1616_RS39835, WP_001094307.1, SEEE1616_RS34900, SEEE1616_RS46935, SEEE1616_RS46925, SEEE1616_RS46940, WP_000516978.1, SEEE1616_RS38020, WP_000273022.1, WP_001643921.1, WP_000861341.1, WP_000969434.1, SEEE1616_RS46930, WP_000884796.1, SEEE1616_RS39400, WP_001145332.1, SEEE1616_RS33040, SEEE1616_RS27260, SEEE1616_RS46150, WP_000102715.1, SEEE1616_RS43155